Glycerophospholipid metabolism - Nitratiruptor sp. YY08-10
KEGG pathway nih00564
Organism: Nitratiruptor sp. YY08-10 (Prokaryotes > Bacteria > Campylobacterota > Nitratiruptor)
Derived from the reference map by orthology, which does not show that the pathway is active here.
Only part of this genome's gene assignments is listed here.
Class: Metabolism > Lipid metabolism

## Phosphatidylethanolamine (PE) biosynthesis, PA => PS => PE (module M00093, complete in this genome)
Step 1: Phosphatidate => CDP-diacylglycerol. CTP + Phosphatidate <=> Diphosphate + CDP-diacylglycerol (R01799, EC 2.7.7.41). Catalysed by phosphatidate cytidylyltransferase: NitYY0810_C1746.
Step 2: CDP-diacylglycerol => Phosphatidylserine. CDP-diacylglycerol + L-Serine <=> CMP + Phosphatidylserine (R01800, EC 2.7.8.8). Catalysed by CDP-diacylglycerol---serine O-phosphatidyltransferase: NitYY0810_C1493.
Step 3: Phosphatidylserine => Phosphatidylethanolamine. Reaction R02055.

## Further reactions
* 1-Acyl-sn-glycerol 3-phosphate => Phosphatidate. Phosphatidate + CoA <=> 1-Acyl-sn-glycerol 3-phosphate + Acyl-CoA (R02241, EC 2.3.1.51). Catalysed by 1-acyl-sn-glycerol-3-phosphate acyltransferase: NitYY0810_C1179.

## Modules complete in this genome
* Phosphatidylethanolamine (PE) biosynthesis, PA => PS => PE (M00093)
